Amino acids and related molecules in Streptococcus thermophilus
Subsystem of Streptococcus_thermophilus_LMG18311 (SystemsBioinformatics/pub-data), a genome-scale metabolic model of Streptococcus thermophilus. It holds 3 reactions and 5 genes.
The model file names no subsystems; reactions are grouped by the subsystem or pathway that their identifiers have in BiGG, VMH, KEGG or MetaCyc, so a group may be only a fragment of its pathway.

1. dihydroxy acid dehydratase 2 3 dihydroxy 3 methylpentanoate
   R 2 3 Dihydroxy 3 methylpentanoate => H2O + R 2 Oxo 3 methylpentanoate  (cytosol)
   Genes: stu1874

2. formylmethionine deformylase, EC 3.5.1.31
   H2O + N Formyl L methionine => Formate + L Methionine  (cytosol)
   Genes: stu0151 or stu0431

3. cysteine synthase Selenide
   Selenide + O Acetyl L serine <=> Acetate + L Selenocysteine  (cytosol)
   Genes: stu0366 or stu0846